One subsystem of 649756.0 (lanl/friendlyNets), a genome-scale metabolic model of Anaerostipes hadrus: 5 reactions and 5 genes.
The model file names no subsystems; reactions are grouped by the subsystem or pathway that their identifiers have in BiGG, VMH, KEGG or MetaCyc, so a group may be only a fragment of its pathway.

1. sn-Glycero-3-phosphocholine glycerophosphohydrolase, EC 3.1.4.2, 3.1.4.46
   Glycerophosphocholine + H2O => Choline + H+ + Glycerol-3-phosphate  (cytosol)
   Genes: CBL39224.1 or CBL37572.1

2. sn-Glycerol-3-phosphate:NADP+ 2-oxidoreductase, EC 1.1.1.94
   NADP + Glycerol-3-phosphate <=> NADPH + H+ + Glycerone-phosphate  (cytosol)
   Genes: CBL39812.1 or CBL37257.1

3. sn-Glycerol-3-phosphate:NAD+ 2-oxidoreductase, EC 1.1.1.8, 1.1.1.94
   NAD + Glycerol-3-phosphate <=> NADH + H+ + Glycerone-phosphate  (cytosol)
   Genes: CBL39812.1 or CBL37257.1

4. CTP:sn-glycerol-3-phosphate cytidylyltransferase, EC 2.7.7.39
   CTP + Glycerol-3-phosphate => PPi + CDPglycerol  (cytosol)
   Genes: CBL39271.1

5. sn-Glycero-3-phosphoethanolamine glycerophosphohydrolase, EC 3.1.4.2, 3.1.4.46
   H2O + Glycerophosphoethanolamine => Aminoethanol + H+ + Glycerol-3-phosphate  (cytosol)
   Genes: CBL39224.1 or CBL37572.1

Subsystem: Glycerophospholipid metabolism